Zeatin biosynthesis in Citrobacter koseri (strain ATCC BAA-895 / CDC 4225-83 / SGSC4696)
Subsystem of Path2Models BMID000000141505, a genome-scale metabolic model of Citrobacter koseri (strain ATCC BAA-895 / CDC 4225-83 / SGSC4696). It holds 1 reaction and 1 gene.
The model assigns no subsystems; reactions are grouped by the KEGG pathway of their KEGG reaction, so a group may be only a fragment of its pathway. Arrows are two-way because the pipeline did not curate directions.

reaction | equation | compartment | EC | gene rule | PMID
delta2-isopentenyl-diphosphate:tRNA isopentenyltransferase | Dimethylallyl diphosphate + polynucleotide <-> diphosphate(3-) + tRNA containing 6-isopentenyladenosine | intracellular | 2.5.1.75, 2.5.1.8 | miaA | -